A KEGG organism pathway
Organism: Curtobacterium flaccumfaciens AGQB46 (Prokaryotes > Bacteria > Actinomycetota > Curtobacterium)
The steps and any description are KEGG's general ones. This genome's genes are matched to them by orthology.
Only part of this genome's gene assignments is listed here.

## Genes
- ruvC (OE229_11615): crossover junction endodeoxyribonuclease RuvC [K01159; EC 3.1.21.10]
- dnaB (OE229_02490): replicative DNA helicase [K02314; EC 5.6.2.3]
- dnaG (OE229_10180): DNA primase [K02316; EC 2.7.7.101]
- polA (OE229_12205): DNA polymerase I [K02335; EC 2.7.7.7]
- dnaE (OE229_09885): DNA polymerase III subunit alpha [K02337; EC 2.7.7.7]
- dnaN (OE229_02590): DNA polymerase III subunit beta [K02338; EC 2.7.7.7]
- OE229_14415: DNA polymerase III subunit delta' [K02341; EC 2.7.7.7]
- OE229_06990: exonuclease domain-containing protein [K02342; EC 2.7.7.7]
- OE229_11990: 3'-5' exonuclease [K02342; EC 2.7.7.7]
- OE229_05995: exonuclease SbcCD subunit D [K03547]
- ruvB (OE229_11625): holliday junction DNA helicase RuvB [K03551; EC 5.6.2.4]
- recA (OE229_08505): recombination protein RecA [K03553]
- OE229_08510: recombination regulator RecX [K03565]
- recO (OE229_10130): DNA repair protein RecO (recombination protein O) [K03584]
- recF (OE229_02600): DNA replication and repair protein RecF [K03629]
- recN (OE229_17475): DNA repair protein RecN (Recombination protein N) [K03631]
- OE229_07330: ATP-dependent helicase [K03657; EC 5.6.2.4]

The pathway described above: Homologous recombination - Curtobacterium flaccumfaciens AGQB46
KEGG pathway cpoi03440
Class: Genetic Information Processing > Replication and repair

Homologous recombination (HR) is essential for the accurate repair of DNA double-strand breaks (DSBs), potentially lethal lesions. HR takes place in the late S-G2 phase of the cell cycle and involves the generation of a single-stranded region of DNA, followed by strand invasion, formation of a Holliday junction, DNA synthesis using the intact strand as a template, branch migration and resolution. It is investigated that RecA/Rad51 family proteins play a central role. The breast cancer susceptibility protein Brca2 and the RecQ helicase BLM (Bloom syndrome mutated) are tumor suppressors that maintain genome integrity, at least in part, through HR.
